AGORA2 Staphylococcus aureus M0994: Histidine metabolism
Organism: Staphylococcus aureus M0994
17 reactions and 16 genes.

1. ATP phosphoribosyltransferase (ATPPRT), EC 2.4.2.17
   ATP + 5-Phospho-alpha-D-ribose 1-diphosphate => Diphosphate + 1-(5-Phosphoribosyl)-ATP  (cytosol)
   Genes: 1169258.3.2182_2.peg

2. phosphoribosyl-ATP pyrophosphatase (PRATPP), EC 3.6.1.31
   H2O + 1-(5-Phosphoribosyl)-ATP => H+ + Diphosphate + 1-(5-Phosphoribosyl)-AMP  (cytosol)
   Genes: 1169258.3.2174_5_4.peg

3. phosphoribosyl-AMP cyclohydrolase (PRAMPC), EC 3.5.4.19
   H2O + 1-(5-Phosphoribosyl)-AMP => 1-(5-Phosphoribosyl)-5-[(5-phosphoribosylamino)methylideneamino]imidazole-4-carboxamide  (cytosol)
   Genes: 1169258.3.2174_5_4.peg

4. 1-(5-phosphoribosyl)-5-[(5-phosphoribosylamino)methylideneamino)imidazole-4-carboxamide isomerase (PRMICI), EC 5.3.1.16
   1-(5-Phosphoribosyl)-5-[(5-phosphoribosylamino)methylideneamino]imidazole-4-carboxamide <=> 5-[(5-phospho-1-deoxyribulos-1-ylamino)methylideneamino]-1-(5-phosphoribosyl)imidazole-4-carboxamide  (cytosol)
   Genes: 1169258.3.2176_6.peg

5. Imidazole-glycerol-3-phosphate synthase (IG3PS), EC 2.4.2.-
   L-glutamine + 5-[(5-phospho-1-deoxyribulos-1-ylamino)methylideneamino]-1-(5-phosphoribosyl)imidazole-4-carboxamide => 5-Amino-1-(5-Phospho-D-ribosyl)imidazole-4-carboxamide + D-erythro-1-(Imidazol-4-yl)glycerol 3-phosphate + L-glutamate + H+  (cytosol)
   Genes: 1169258.3.2177_7.peg

6. imidazoleglycerol-phosphate dehydratase (IGPDH), EC 4.2.1.19
   D-erythro-1-(Imidazol-4-yl)glycerol 3-phosphate => H2O + 3-(Imidazol-4-yl)-2-oxopropyl phosphate  (cytosol)
   Genes: 1169258.3.2178_8.peg

7. Histidinol-phosphate aminotransferase (EC 2.6.1.9) (HSTPTr)
   2-Oxoglutarate + L-Histidinol phosphate <=> L-glutamate + 3-(Imidazol-4-yl)-2-oxopropyl phosphate  (cytosol)
   Genes: WUQ_RS15050 and WUQ_RS05145

8. histidinol-phosphatase (HISTP), EC 3.1.3.15
   H2O + L-Histidinol phosphate => L-Histidinol + phosphate  (cytosol)

9. histidinol dehydrogenase (HISTD), EC 1.1.1.23
   H2O + L-Histidinol + 2 NAD+ => 3 H+ + L-histidine + 2 NADH  (cytosol)
   Genes: 1169258.3.2180_15.peg

10. Histidase (HISD), EC 4.3.1.3
   L-histidine => Ammonium + Urocanate  (cytosol)
   Genes: WUQ_RS15265

11. Urocanase (URCN), EC 4.2.1.49
   H2O + Urocanate => 4-Imidazolone-5-propanoate  (cytosol)
   Genes: WUQ_RS13335

12. Imidazolonepropionase (IZPN), EC 3.5.2.7
   4-Imidazolone-5-propanoate + H2O => N-Formimidoyl-L-glutamate + H+  (cytosol)
   Genes: WUQ_RS13330

13. formimidoylglutamase (FGLU), EC 3.5.3.8
   N-Formimidoyl-L-glutamate + H2O + H+ => Formamide + L-glutamate  (cytosol)
   Genes: WUQ_RS13350

14. L-histidinol:NAD+ oxidoreductase (HISTDOX)
   L-Histidinol + NAD+ <=> H+ + L-Histidinal + NADH  (cytosol)
   Genes: WUQ_RS15055

15. L-histidinal:NAD+ oxidoreductase (HISTLOX)
   H2O + L-Histidinal + NAD+ => 2 H+ + L-histidine + NADH  (cytosol)
   Genes: WUQ_RS15055

16. Imidazole Acetaldeyde Dehydrogenase (IMACTD), EC 1.2.1.3
   H2O + imidazole-4-acetaldehyde + NAD+ => 2 H+ + imidazol-4-ylacetate + NADH  (cytosol)
   Genes: WUQ_RS11430 or WUQ_RS12320

17. iad[c] amidohydrolase (INHINDH), EC 3.5.1.4
   H2O + Indole-3-acetamide => indole-3-acetate + Ammonium  (cytosol)
   Genes: WUQ_RS11865